Glyoxylate and dicarboxylate metabolism in Comamonas testosteroni CNB-2
Subsystem of AGORA 1.03 Comamonas testosteroni CNB-2, a genome-scale metabolic model of Comamonas testosteroni CNB-2. It holds 21 reactions and 29 genes.

reaction | equation | compartment | EC | gene rule | PMID
3HBCOAOX: (R)-3-Hydroxybutanoyl-CoA:NADP+ oxidoreductase | (R)-3-hydroxybutanoyl-CoA(4-) + NADP+ ⇌ Acetoacetyl-CoA + H+ + NADPH | cytosol | - | g.2973.peg.1256 or g.2973.peg.1256 | -
FORAMD: formamidase | Formamide + H2O → Formate + Ammonium | cytosol | 3.5.1.49 | - | -
FDH: Formate Dehydrogenase | Formate + NAD+ → CO2 + NADH | cytosol | 1.2.1.2 | g.2973.peg.1146 or g.2973.peg.1588 or g.2973.peg.1027 or g.2973.peg.3869 or g.2973.peg.3396 | -
GLFRDO: glu-L[c]:ferredoxin oxidoreductase (transaminating) | Oxidized ferredoxin + 2 L-glutamate(1-) ⇌ 2-Oxoglutarate + Reduced ferredoxin + L-glutamine | cytosol | - | 688245.4.peg.4725 | -
GLXS: Glyoxylate synthase, reversible | CoA + H+ + (S)-malate(2-) ⇌ Acetyl-CoA + glyoxylate + H2O | cytosol | - | 688245.4.peg.4791 | -
GLXCL: glyoxalate carboligase | 2 glyoxylate + H+ → 2-Hydroxy-3-oxopropanoate + CO2 | cytosol | 4.1.1.47 | g.2973.peg.3049 | -
HPYRI: hydroxypyruvate isomerase | 3-hydroxypyruvate ⇌ 2-Hydroxy-3-oxopropanoate | cytosol | 5.3.1.22 | g.2973.peg.3152 | -
TRSARr: tartronate semialdehyde reductase | 2-Hydroxy-3-oxopropanoate + H+ + NADH ⇌ D-glycerate + NAD+ | cytosol | 1.1.1, 1.1.1.60 | (g.2973.peg.4656 or g.2973.peg.184 or g.2973.peg.2934 or g.2973.peg.3341) or (g.2973.peg.4656 or g.2973.peg.184 or g.2973.peg.2934 or g.2973.peg.3341) | -
GLYCK2: Glycerate Kinase | ATP + D-glycerate → D-Glycerate 2-phosphate + ADP + H+ | cytosol | 2.7.1.165, 2.7.1.31 | g.2973.peg.31 | -
TARCGLYL: (R,R)-tartrate carboxy-lyase (D-glycerate-forming) | H+ + L-tartrate ⇌ CO2 + D-glycerate | cytosol | - | (g.2973.peg.2212 and g.2973.peg.2212) or (g.2973.peg.2621 or g.2973.peg.3872 or g.2973.peg.295 or g.2973.peg.4744 or g.2973.peg.4355 or g.2973.peg.2017) | -
TRSARry: tartronate semialdehyde reductase, NADP | 2-Hydroxy-3-oxopropanoate + H+ + NADPH → D-glycerate + NADP+ | cytosol | - | (g.2973.peg.2934 or g.2973.peg.3341 or g.2973.peg.4656 or g.2973.peg.184) or (g.2973.peg.3341 or g.2973.peg.2934 or g.2973.peg.184 or g.2973.peg.4656) | -
GLXO1: Glyoxylate Oxidase | glyoxylate + H2O + NAD+ → 2 H+ + NADH + oxalate(2-) | cytosol | - | g.2973.peg.2726 or g.2973.peg.4855 | -
GLYCLTDx: Glycolate dehydrogenase (NAD) | glyoxylate + H+ + NADH → glycolate + NAD+ | cytosol | 1.1.1.26, 1.1.1.29, 1.1.1.79 | (g.2973.peg.318 and g.2973.peg.318) or g.2973.peg.318 | -
GLYCTO1: Glycolate oxidase | glycolate + O2 → glyoxylate + Hydrogen peroxide | cytosol | 1.1.3.15 | g.2973.peg.4504 and unknown gene | -
GLYCLTDy: Glycolate Dehydrogenase (NADP) | glyoxylate + H+ + NADPH → glycolate + NADP+ | cytosol | 1.1.1.79 | g.2973.peg.318 and g.2973.peg.318 | -
GLYCTO2: Glycolate oxidase | glycolate + Ubiquinone-8 → glyoxylate + Ubiquinol-8 | cytosol | - | g.2973.peg.4504 and g.2973.peg.2918 and g.2973.peg.2904 | -
GLYCTO3: Glycolate oxidase | glycolate + Menaquinone 8 → glyoxylate + Menaquinol 8 | cytosol | - | g.2973.peg.4504 and g.2973.peg.2918 and g.2973.peg.2904 | -
GLYCTO4: Glycolate oxidase | 2-Demethylmenaquinone 8 + glycolate → 2-Demethylmenaquinol 8 + glyoxylate | cytosol | - | g.2973.peg.2918 and g.2973.peg.2904 and g.2973.peg.4504 | -
PGLYCP: Phosphoglycolate Phosphatase | 2-phosphonatoglycolate(3-) + H2O → glycolate + phosphate | cytosol | 3.1.3.18 | g.2973.peg.4340 | -
TARTRDH: tartrate dehydrogenase | NAD+ + L-tartrate ⇌ H+ + NADH + Oxaloglycolate | cytosol | 1.1.1.93 | (g.2973.peg.2212 and g.2973.peg.2212) or g.2973.peg.2212 | -
TARTRDH2: meso-Tartaric acid:NAD+ oxidoreductase | NAD+ + meso-Tartrate ⇌ H+ + NADH + Oxaloglycolate | cytosol | 1.1.1.93 | (g.2973.peg.2212 and g.2973.peg.2212) or g.2973.peg.2212 | -

Genes: g.2973.peg.1256, g.2973.peg.1146, g.2973.peg.1588, g.2973.peg.1027, g.2973.peg.3869, g.2973.peg.3396, 688245.4.peg.4725, g.2973.peg.3049, g.2973.peg.2726, g.2973.peg.4855, 688245.4.peg.4791, g.2973.peg.31, g.2973.peg.318, g.2973.peg.4504, g.2973.peg.2918, g.2973.peg.2904, g.2973.peg.3152, g.2973.peg.4340, g.2973.peg.2212, g.2973.peg.2621, g.2973.peg.3872, g.2973.peg.295, g.2973.peg.4744, g.2973.peg.4355, g.2973.peg.2017, g.2973.peg.4656, g.2973.peg.184, g.2973.peg.2934, g.2973.peg.3341